One subsystem of AGORA2 Escherichia coli P0302308 3, a genome-scale metabolic model of Escherichia coli P0302308 3, version 2.01: 10 reactions and 7 genes.

1. acetyl-CoA C-acyltransferase (butanoyl-CoA) (r), EC 2.3.1.16
   Acetyl-CoA + Butanoyl-CoA <=> 3-Oxohexanoyl-CoA + CoA  (cytosol)
   Genes: (ECP03023083_RS22950 or ECP03023083_RS14665) or (ECP03023083_RS14665 or ECP03023083_RS22950 or ECP03023083_RS17170)

2. acetyl-CoA C-acyltransferase (hexanoyl-CoA) (r), EC 2.3.1.16
   Acetyl-CoA + Hexanoyl-CoA (n-C6:0CoA) <=> 3-Oxooctanoyl-CoA + CoA  (cytosol)
   Genes: ECP03023083_RS14665 or ECP03023083_RS22950

3. acetyl-CoA C-acyltransferase (octanoyl-CoA) (r), EC 2.3.1.16
   Acetyl-CoA + Octanoyl-CoA (n-C8:0CoA) <=> 3-Oxodecanoyl-CoA + CoA  (cytosol)
   Genes: ECP03023083_RS14665 or ECP03023083_RS22950

4. acetyl-CoA C-acyltransferase (decanoyl-CoA) (r), EC 2.3.1.16
   Acetyl-CoA + Decanoyl-CoA (n-C10:0CoA) <=> 3-Oxododecanoyl-CoA + CoA  (cytosol)
   Genes: ECP03023083_RS14665 or ECP03023083_RS22950

5. acetyl-CoA C-acyltransferase (dodecanoyl-CoA) (r), EC 2.3.1.16
   Acetyl-CoA + Dodecanoyl-CoA (n-C12:0CoA) <=> 3-Oxotetradecanoyl-CoA + CoA  (cytosol)
   Genes: ECP03023083_RS14665 or ECP03023083_RS22950

6. acetyl-CoA C-acyltransferase (tetradecanoyl-CoA) (r), EC 2.3.1.16
   Acetyl-CoA + Tetradecanoyl-CoA (n-C14:0CoA) <=> 3-oxopalmitoyl-CoA(4-) + CoA  (cytosol)
   Genes: ECP03023083_RS22950 or ECP03023083_RS14665

7. Acetyl Coenzyme A Acp Transacylase, EC 2.3.1.38
   acyl carrier protein + Acetyl-CoA <=> Acetyl-ACP + CoA  (cytosol)
   Genes: ECP03023083_RS08280 and ECP03023083_RS08260

8. Butyrobetainyl-CoA conversion to crotonobetainyl-CoA
   gamma-butyrobetainyl-CoA + NAD+ <=> crotonobetainyl-CoA + H+ + NADH  (cytosol)

9. crotonobetainyl-CoA: carnitine CoA transferase, EC 2.8.3.21
   L-Carnitine + crotonobetainyl-CoA <=> L-Carnitinyl-CoA + crotonobetaine  (cytosol)
   Genes: ECP03023083_RS01535

10. Malonyl Coenzyme A-Acp Transacylase, EC 2.3.1.85
   acyl carrier protein + Malonyl-CoA <=> CoA + Malonyl-[acyl-carrier protein]  (cytosol)
   Genes: ECP03023083_RS08265

Genes: ECP03023083_RS22950, ECP03023083_RS14665, ECP03023083_RS17170, ECP03023083_RS08280, ECP03023083_RS08260, ECP03023083_RS01535, ECP03023083_RS08265

Subsystem: Fatty acid oxidation